A KEGG organism pathway
Organism: Mycobacterium basiliense (Prokaryotes > Bacteria > Actinomycetota > Mycobacterium) (part 3 of 3)
Genes are placed on KEGG's reference pathway by orthology. The organism may not use every step.

[Further reactions]
  Links 3-Hydroxy-5,9,17-trioxo-4,5:9,10-disecoandrosta-1(10),2-dien-4-oate and 3-[(3aS,4S,7aS)-7a-Methyl-1,5-dioxo-octahydro-1H-inden-4-yl]propanoate. 3-Hydroxy-5,9,17-trioxo-4,5:9,10-disecoandrosta-1(10),2-dien-4-oate + H2O <=> 3-[(3aS,4S,7aS)-7a-Methyl-1,5-dioxo-octahydro-1H-inden-4-yl]propanoate + (2Z,4Z)-2-Hydroxyhexa-2,4-dienoate (R09883, EC 3.7.1.17). Catalysed by 4,5:9,10-diseco-3-hydroxy-5,9,17-trioxoandrosta-1(10),2-diene-4-oate hydrolase: hsaD_3 (MB901379_04453).
  3-[(3aS,4S,7aS)-7a-Methyl-1,5-dioxo-octahydro-1H-inden-4-yl]propanoate <=> 3-[(3aS,4S,7aS)-7a-Methyl-1,5-dioxo-octahydro-1H-inden-4-yl]propanoyl-CoA. ATP + 3-[(3aS,4S,7aS)-7a-Methyl-1,5-dioxo-octahydro-1H-inden-4-yl]propanoate + CoA <=> AMP + Diphosphate + 3-[(3aS,4S,7aS)-7a-Methyl-1,5-dioxo-octahydro-1H-inden-4-yl]propanoyl-CoA (R10769, EC 6.2.1.41). Catalysed by HIP---CoA ligase: lcfB_14 (MB901379_04092), lcfB_16 (MB901379_04440).
  3-[(3aS,4S,7aS)-7a-Methyl-1,5-dioxo-octahydro-1H-inden-4-yl]propanoyl-CoA <=> 3-[(3aS,4S,5R,7aS)-5-Hydroxy-7a-methyl-1-oxooctahydro-1H-inden-4-yl]propanoyl-CoA (R13475, EC 1.1.-.-). Catalysed by hydroxylacyl dehydrogenase: lvr_4 (MB901379_04438).
  (4R,7R)-4-Isopropenyl-7-methyl-2-oxo-oxepanone <=> (3R)-6-Hydroxy-3-isopropenyl-heptanoate. (4R,7R)-4-Isopropenyl-7-methyl-2-oxo-oxepanone + H2O <=> (3R)-6-Hydroxy-3-isopropenyl-heptanoate (R06390, EC 3.1.1.83). Catalysed by epsilon-lactone hydrolase: lipR_2 (MB901379_02486).
  Cyclohexanone <=> epsilon-Caprolactone. Cyclohexanone + Oxygen + NADPH + H+ <=> epsilon-Caprolactone + NADP+ + H2O (R02231, EC 1.14.13.22). Catalysed by cyclohexanone monooxygenase: ptlE_1 (MB901379_00225), hapE_2 (MB901379_00313).
  epsilon-Caprolactone <=> 6-Hydroxyhexanoic acid. epsilon-Caprolactone + H2O <=> 6-Hydroxyhexanoic acid (R03751, EC 3.1.1.83). Catalysed by epsilon-lactone hydrolase: lipR_2.
  N-Succinyl-LL-2,6-diaminoheptanedioate <=> LL-2,6-Diaminoheptanedioate. N-Succinyl-LL-2,6-diaminoheptanedioate + H2O <=> Succinate + LL-2,6-Diaminoheptanedioate (R02734, EC 3.5.1.18). Catalysed by succinyl-diaminopimelate desuccinylase: argE (MB901379_01122), dapE_3 (MB901379_03698).
  LL-2,6-Diaminoheptanedioate <=> meso-2,6-Diaminoheptanedioate (R02735, EC 5.1.1.7). Catalysed by diaminopimelate epimerase: dapF (MB901379_01807).
  meso-2,6-Diaminoheptanedioate <=> L-Lysine. meso-2,6-Diaminoheptanedioate <=> L-Lysine + CO2 (R00451, EC 4.1.1.20). Catalysed by diaminopimelate decarboxylase: lysA (MB901379_03571).
  L-Fuculose 1-phosphate <=> (S)-Lactaldehyde + Glycerone phosphate. L-Fuculose 1-phosphate <=> Glycerone phosphate + (S)-Lactaldehyde (R02262, EC 4.1.2.17). Catalysed by L-fuculose-phosphate aldolase: fucA (MB901379_00924).
  2-Hydroxycyclohexan-1-one <=> 1-Oxa-2-oxo-3-hydroxycycloheptane. NADPH + 2-Hydroxycyclohexan-1-one + H+ + Oxygen <=> NADP+ + 1-Oxa-2-oxo-3-hydroxycycloheptane + H2O (R06622, EC 1.14.13.22). Catalysed by cyclohexanone monooxygenase: ptlE_1, hapE_2.
  2-Carboxy-2,5-dihydro-5-oxofuran-2-acetate <=> 3-Carboxy-cis,cis-muconate (R03307, EC 5.5.1.2). Catalysed by 3-carboxy-cis,cis-muconate cycloisomerase: pcaB (MB901379_03597).
  2-Carboxy-2,5-dihydro-5-oxofuran-2-acetate <=> 2-Oxo-2,3-dihydrofuran-5-acetate. 2-Carboxy-2,5-dihydro-5-oxofuran-2-acetate <=> 2-Oxo-2,3-dihydrofuran-5-acetate + CO2 (R03470, EC 4.1.1.44). Catalysed by 4-carboxymuconolactone decarboxylase: MB901379_00511, MB901379_03481, MB901379_04311.
  D-Allose 6-phosphate <=> D-Allulose 6-phosphate (R09030, EC 5.3.1.6). Catalysed by ribose 5-phosphate isomerase B: rpiB.
  3-Hydroxy-3-(4-methylpent-3-en-1-yl)glutaryl-CoA <=> 7-Methyl-3-oxo-6-octenoyl-CoA. 3-Hydroxy-3-(4-methylpent-3-en-1-yl)glutaryl-CoA <=> 7-Methyl-3-oxo-6-octenoyl-CoA + Acetate (R08090, EC 4.1.3.4). Catalysed by hydroxymethylglutaryl-CoA lyase: yngG (MB901379_01324).
  7-Methyl-3-oxo-6-octenoyl-CoA <=> 5-Methylhex-4-enoyl-CoA + Acetyl-CoA. 7-Methyl-3-oxo-6-octenoyl-CoA + CoA <=> 5-Methylhex-4-enoyl-CoA + Acetyl-CoA (R08091, EC 2.3.1.16). Catalysed by acetyl-CoA acyltransferase: fadA_7, fadA_8, thlA_1, fadA_1, pcaF, fadA_2, fadA_5, fadA_6.
  (2E)-5-Methylhexa-2,4-dienoyl-CoA <=> 3-Hydroxy-5-methylhex-4-enoyl-CoA. (2E)-5-Methylhexa-2,4-dienoyl-CoA + H2O <=> 3-Hydroxy-5-methylhex-4-enoyl-CoA (R08093, EC 4.2.1.17). Catalysed by enoyl-CoA hydratase: MB901379_01479, echA8_5, echA8_12; 3-hydroxyacyl-CoA dehydrogenase / enoyl-CoA hydratase / 3-hydroxybutyryl-CoA epimerase: fadJ.
  3-Hydroxy-5-methylhex-4-enoyl-CoA <=> 5-Methyl-3-oxo-4-hexenoyl-CoA. 3-Hydroxy-5-methylhex-4-enoyl-CoA + NAD+ <=> 5-Methyl-3-oxo-4-hexenoyl-CoA + NADH + H+ (R08094, EC 1.1.1.35). Catalysed by 3-hydroxyacyl-CoA dehydrogenase / enoyl-CoA hydratase / 3-hydroxybutyryl-CoA epimerase: fadJ.
  5-Methyl-3-oxo-4-hexenoyl-CoA <=> 3-Methylcrotonyl-CoA. 5-Methyl-3-oxo-4-hexenoyl-CoA + CoA <=> 3-Methylcrotonyl-CoA + Acetyl-CoA (R08095, EC 2.3.1.16). Catalysed by acetyl-CoA acyltransferase: fadA_7, fadA_8, thlA_1, fadA_1, pcaF, fadA_2, fadA_5, fadA_6.
  O-Phospho-L-serine <=> 3-Phosphonooxypyruvate. O-Phospho-L-serine + 2-Oxoglutarate <=> 3-Phosphonooxypyruvate + L-Glutamate (R04173, EC 2.6.1.52). Catalysed by phosphoserine aminotransferase: serC (MB901379_04055).
  2,3,4,5-Tetrahydrodipicolinate <=> (2S,4S)-4-Hydroxy-2,3,4,5-tetrahydrodipicolinate. 2,3,4,5-Tetrahydrodipicolinate + NAD+ + H2O <=> (2S,4S)-4-Hydroxy-2,3,4,5-tetrahydrodipicolinate + NADH + H+ (R04198, EC 1.17.1.8). Catalysed by 4-hydroxy-tetrahydrodipicolinate reductase: MB901379_01757, dapB (MB901379_01759).
  2,3,4,5-Tetrahydrodipicolinate <=> (2S,4S)-4-Hydroxy-2,3,4,5-tetrahydrodipicolinate. 2,3,4,5-Tetrahydrodipicolinate + NADP+ + H2O <=> (2S,4S)-4-Hydroxy-2,3,4,5-tetrahydrodipicolinate + NADPH + H+ (R04199, EC 1.17.1.8). Catalysed by 4-hydroxy-tetrahydrodipicolinate reductase: MB901379_01757, dapB.
  Protoanemonin <=> cis-Acetylacrylate. Protoanemonin + H2O <=> cis-Acetylacrylate (R05510, EC 3.1.1.45). Catalysed by carboxymethylenebutenolidase: clcD_1 (MB901379_01773), clcD_2 (MB901379_02814), MB901379_03168, MB901379_03267.
  2,3,4,5-Tetrahydrodipicolinate <=> N-Succinyl-2-L-amino-6-oxoheptanedioate. Succinyl-CoA + 2,3,4,5-Tetrahydrodipicolinate + H2O <=> CoA + N-Succinyl-2-L-amino-6-oxoheptanedioate (R04365, EC 2.3.1.117). Catalysed by 2,3,4,5-tetrahydropyridine-2,6-dicarboxylate N-succinyltransferase: dapD (MB901379_03699).
  N-Succinyl-LL-2,6-diaminoheptanedioate <=> N-Succinyl-2-L-amino-6-oxoheptanedioate. N-Succinyl-LL-2,6-diaminoheptanedioate + 2-Oxoglutarate <=> N-Succinyl-2-L-amino-6-oxoheptanedioate + L-Glutamate (R04475, EC 2.6.1.17). Catalysed by acetylornithine/N-succinyldiaminopimelate aminotransferase: argD (MB901379_02297); N-succinyldiaminopimelate aminotransferase: dapC (MB901379_04083).
  cis-4-Carboxymethylenebut-2-en-4-olide <=> 2-Maleylacetate. cis-4-Carboxymethylenebut-2-en-4-olide + H2O <=> 2-Maleylacetate (R03893, EC 3.1.1.45). Catalysed by carboxymethylenebutenolidase: clcD_1, clcD_2, MB901379_03168, MB901379_03267.
  1,2-Dichloroethane <=> 2-Chloroethanol. 1,2-Dichloroethane + H2O <=> 2-Chloroethanol + Hydrochloric acid (R05284, EC 3.8.1.5). Catalysed by haloalkane dehalogenase: dhaA_1 (MB901379_00096), dhaA_2 (MB901379_02508), dhmA_1 (MB901379_03096), dhmA_2 (MB901379_04691).
  Chloroacetaldehyde <=> Chloroacetic acid. Chloroacetaldehyde + NAD+ + H2O <=> Chloroacetic acid + NADH + H+ (R05286, EC 1.2.1.3). Catalysed by aldehyde dehydrogenase (NAD+): calB, geoB_1, geoB_2, gbsA, MB901379_03779, ald_2, MB901379_04314.
  trans-1,3-Dichloropropene <=> trans-3-Chloro-2-propene-1-ol. trans-1,3-Dichloropropene + H2O <=> trans-3-Chloro-2-propene-1-ol + Hydrochloric acid (R05367, EC 3.8.1.5). Catalysed by haloalkane dehalogenase: dhaA_1, dhaA_2, dhmA_1, dhmA_2.
  trans-3-Chloro-2-propene-1-ol <=> trans-3-Chloroallyl aldehyde. trans-3-Chloro-2-propene-1-ol + NAD+ <=> trans-3-Chloroallyl aldehyde + NADH + H+ (R05233, EC 1.1.1.1). Catalysed by S-(hydroxymethyl)glutathione dehydrogenase / alcohol dehydrogenase: adhD_3; alcohol dehydrogenase, propanol-preferring: adh_2.
  trans-3-Chloroallyl aldehyde <=> trans-3-Chloroacrylic acid. trans-3-Chloroallyl aldehyde + H2O <=> trans-3-Chloroacrylic acid + 2 H+ (R05237, EC 1.2.1.3). Catalysed by aldehyde dehydrogenase (NAD+): calB, geoB_1, geoB_2, gbsA, MB901379_03779, ald_2, MB901379_04314.
  cis-1,3-Dichloropropene <=> cis-3-Chloro-2-propene-1-ol. cis-1,3-Dichloropropene + H2O <=> cis-3-Chloro-2-propene-1-ol + Hydrochloric acid (R05368, EC 3.8.1.5). Catalysed by haloalkane dehalogenase: dhaA_1, dhaA_2, dhmA_1, dhmA_2.
  cis-3-Chloro-2-propene-1-ol <=> cis-3-Chloroallyl aldehyde. cis-3-Chloro-2-propene-1-ol + NAD+ <=> cis-3-Chloroallyl aldehyde + NADH + H+ (R05234, EC 1.1.1.1). Catalysed by S-(hydroxymethyl)glutathione dehydrogenase / alcohol dehydrogenase: adhD_3; alcohol dehydrogenase, propanol-preferring: adh_2.
  cis-3-Chloroallyl aldehyde <=> cis-3-Chloroacrylic acid. cis-3-Chloroallyl aldehyde + H2O <=> cis-3-Chloroacrylic acid + 2 H+ (R05238, EC 1.2.1.3). Catalysed by aldehyde dehydrogenase (NAD+): calB, geoB_1, geoB_2, gbsA, MB901379_03779, ald_2, MB901379_04314.
  1,3,4,6-Tetrachloro-1,4-cyclohexadiene <=> 2,4,5-Trichloro-2,5-cyclohexadiene-1-ol. 1,3,4,6-Tetrachloro-1,4-cyclohexadiene + H2O <=> 2,4,5-Trichloro-2,5-cyclohexadiene-1-ol + Hydrochloric acid (R05369, EC 3.8.1.5). Catalysed by haloalkane dehalogenase: dhaA_1, dhaA_2, dhmA_1, dhmA_2.
  2,4,5-Trichloro-2,5-cyclohexadiene-1-ol <=> 2,5-Dichloro-2,5-cyclohexadiene-1,4-diol. 2,4,5-Trichloro-2,5-cyclohexadiene-1-ol + H2O <=> 2,5-Dichloro-2,5-cyclohexadiene-1,4-diol + Hydrochloric acid (R05370, EC 3.8.1.5). Catalysed by haloalkane dehalogenase: dhaA_1, dhaA_2, dhmA_1, dhmA_2.
  Hydroxylaminobenzene <=> 2-Aminophenol. 2-Aminophenol <=> Hydroxylaminobenzene (R05383, EC 5.4.4.1). Catalysed by (hydroxyamino)benzene mutase: habA (MB901379_00992).
  Benzoylacetyl-CoA <=> Benzoyl-CoA. Benzoylacetyl-CoA + CoA <=> Benzoyl-CoA + Acetyl-CoA (R05506, EC 2.3.1.16). Catalysed by acetyl-CoA acyltransferase: fadA_7, fadA_8, thlA_1, fadA_1, pcaF, fadA_2, fadA_5, fadA_6.
  3-(2,3-Dihydroxyphenyl)propanoate <=> 2-Hydroxy-6-oxonona-2,4-diene-1,9-dioate. 3-(2,3-Dihydroxyphenyl)propanoate + Oxygen <=> 2-Hydroxy-6-oxonona-2,4-diene-1,9-dioate (R04376, EC 1.13.11.16). Catalysed by 2,3-dihydroxyphenylpropionate 1,2-dioxygenase: mhpB.
  3-(3-Hydroxyphenyl)propanoic acid <=> 3-(2,3-Dihydroxyphenyl)propanoate. 3-(3-Hydroxyphenyl)propanoic acid + Oxygen + NADH + H+ <=> 3-(2,3-Dihydroxyphenyl)propanoate + H2O + NAD+ (R06786, EC 1.14.13.127). Catalysed by 3-(3-hydroxy-phenyl)propionate hydroxylase: mhpA_1, mhpA_2.
  Phenylpropanoate <=> cis-3-(Carboxy-ethyl)-3,5-cyclo-hexadiene-1,2-diol. Phenylpropanoate + Oxygen + NADH + H+ <=> cis-3-(Carboxy-ethyl)-3,5-cyclo-hexadiene-1,2-diol + NAD+ (R06782, EC 1.14.12.19). Catalysed by 3-phenylpropionate/trans-cinnamate dioxygenase ferredoxin reductase component: thcD_1.
  cis-2-Chloro-4-carboxymethylenebut-2-en-1,4-olide <=> 2-Chloromaleylacetate. cis-2-Chloro-4-carboxymethylenebut-2-en-1,4-olide + H2O <=> 2-Chloromaleylacetate (R05511, EC 3.1.1.45). Catalysed by carboxymethylenebutenolidase: clcD_1, clcD_2, MB901379_03168, MB901379_03267.
  trans-4-Carboxymethylenebut-2-en-4-olide <=> 2-Maleylacetate. trans-4-Carboxymethylenebut-2-en-4-olide + H2O <=> 2-Maleylacetate (R06838, EC 3.1.1.45). Catalysed by carboxymethylenebutenolidase: clcD_1, clcD_2, MB901379_03168, MB901379_03267.
  Biuret <=> Urea-1-carboxylate. Biuret + H2O <=> Urea-1-carboxylate + Ammonia (R05563, EC 3.5.1.84). Catalysed by biuret amidohydrolase: rutB (MB901379_02631).
  (4S,7R)-4-Isopropenyl-7-methyl-2-oxo-oxepanone <=> (3S)-6-Hydroxy-3-isopropenyl-heptanoate. (4S,7R)-4-Isopropenyl-7-methyl-2-oxo-oxepanone + H2O <=> (3S)-6-Hydroxy-3-isopropenyl-heptanoate (R06392, EC 3.1.1.83). Catalysed by epsilon-lactone hydrolase: lipR_2.
  (R)-Limonene <=> Limonene-1,2-epoxide. (R)-Limonene + NADH + Oxygen + H+ <=> Limonene-1,2-epoxide + NAD+ + H2O (R06398, EC 1.14.13.107). Catalysed by limonene 1,2-monooxygenase: limB_2 (MB901379_02609), limB_7 (MB901379_04514).
  Limonene-1,2-epoxide <=> Limonene-1,2-diol. Limonene-1,2-epoxide + H2O <=> Limonene-1,2-diol (R05784, EC 3.3.2.8). Catalysed by limonene-1,2-epoxide hydrolase: ephG (MB901379_01793), limA (MB901379_02655).
  2,5-Dichloro-carboxymethylenebut-2-en-4-olide <=> 2,5-Dichloro-4-oxohex-2-enedioate. 2,5-Dichloro-carboxymethylenebut-2-en-4-olide + H2O <=> 2,5-Dichloro-4-oxohex-2-enedioate (R06835, EC 3.1.1.45). Catalysed by carboxymethylenebutenolidase: clcD_1, clcD_2, MB901379_03168, MB901379_03267.
  4'-Hydroxyacetophenone <=> 4-Hydroxyphenyl acetate. 4'-Hydroxyacetophenone + NADPH + H+ + Oxygen <=> 4-Hydroxyphenyl acetate + NADP+ + H2O (R06892, EC 1.14.13.84). Catalysed by 4-hydroxyacetophenone monooxygenase: hapE_5 (MB901379_02580).
  4-Hydroxyphenacyl alcohol <=> 4-Hydroxybenzoate. 4-Hydroxyphenacyl alcohol + Oxygen <=> 4-Hydroxybenzoate + Formate (R01305, EC 1.13.11.41). Catalysed by 2,4'-dihydroxyacetophenone dioxygenase: MB901379_01268.
  1-Hydroxymethylnaphthalene <=> 1-Naphthaldehyde. 1-Hydroxymethylnaphthalene + NAD+ <=> 1-Naphthaldehyde + NADH + H+ (R06917, EC 1.1.1.1). Catalysed by S-(hydroxymethyl)glutathione dehydrogenase / alcohol dehydrogenase: adhD_3; alcohol dehydrogenase, propanol-preferring: adh_2.
  (2-Naphthyl)methanol <=> 2-Naphthaldehyde. (2-Naphthyl)methanol + NAD+ <=> 2-Naphthaldehyde + NADH + H+ (R06927, EC 1.1.1.1). Catalysed by S-(hydroxymethyl)glutathione dehydrogenase / alcohol dehydrogenase: adhD_3; alcohol dehydrogenase, propanol-preferring: adh_2.
  2-Phenylacetamide <=> Phenylacetic acid. 2-Phenylacetamide + H2O <=> Phenylacetic acid + Ammonia (R02540, EC 3.5.1.4). Catalysed by amidase: nylA_1, gatA_3, gatA_4, nylA_2, amdA, nylA_3.
  beta-1,2,3,4,5,6-Hexachlorocyclohexane <=> beta-2,3,4,5,6-Pentachlorocyclohexanol. beta-1,2,3,4,5,6-Hexachlorocyclohexane + H2O <=> beta-2,3,4,5,6-Pentachlorocyclohexanol + Hydrochloric acid (R07669, EC 3.8.1.5). Catalysed by haloalkane dehalogenase: dhaA_1, dhaA_2, dhmA_1, dhmA_2.
  beta-2,3,4,5,6-Pentachlorocyclohexanol <=> beta-2,3,5,6-Tetrachloro-1,4-cyclohexanediol. beta-2,3,4,5,6-Pentachlorocyclohexanol + H2O <=> beta-2,3,5,6-Tetrachloro-1,4-cyclohexanediol + Hydrochloric acid (R07670, EC 3.8.1.5). Catalysed by haloalkane dehalogenase: dhaA_1, dhaA_2, dhmA_1, dhmA_2.
  Thiobenzamide <=> Thiobenzamide S-oxide. Thiobenzamide + Oxygen + NADPH + H+ <=> Thiobenzamide S-oxide + NADP+ + H2O (R07836, EC 1.14.13.-). Catalysed by monooxygenase: ethA_2 (MB901379_04696), ethA_3 (MB901379_04848).
  Thiobenzamide S-oxide <=> Thiobenzamide S,S-dioxide. Thiobenzamide S-oxide + NADPH + H+ + Oxygen <=> Thiobenzamide S,S-dioxide + NADP+ + H2O (R07837, EC 1.14.13.-). Catalysed by monooxygenase: ethA_2, ethA_3.
  Benzamide <=> Benzoate. Benzamide + H2O <=> Benzoate + Ammonia (R05590, EC 3.5.1.4). Catalysed by amidase: nylA_1, gatA_3, gatA_4, nylA_2, amdA, nylA_3.
  2,4-Diamino-6-nitrotoluene <=> 2,4-Diamino-6-hydroxylaminotoluene (R08034, EC 1.12.99.6). Catalysed by hydrogenase large subunit: MB901379_01689; hydrogenase small subunit: MB901379_01690.
  2,4-Diamino-6-nitrotoluene <=> 4-Acetamido-2-amino-6-nitrotoluene. 2,4-Diamino-6-nitrotoluene + Acetyl-CoA <=> 4-Acetamido-2-amino-6-nitrotoluene + CoA (R08036, EC 2.3.1.5). Catalysed by arylamine N-acetyltransferase: nat (MB901379_04445).
  Links (R)-(+)-Citronellal and Citronellate. (R)-(+)-Citronellal + NAD+ + H2O <=> Citronellate + NADH + H+ (R08087, EC 1.2.1.-). Catalysed by citronellol/citronellal dehydrogenase: MB901379_01216.
  Links (S)-(-)-Citronellal and Citronellate. (S)-(-)-Citronellal + NAD+ + H2O <=> Citronellate + NADH + H+ (R08096, EC 1.2.1.-). Catalysed by citronellol/citronellal dehydrogenase: MB901379_01216.
  5-Fluoromuconolactone <=> 2-Maleylacetate. 5-Fluoromuconolactone + H2O <=> 2-Maleylacetate + Hydrofluoric acid (R08120, EC 3.1.1.45). Catalysed by carboxymethylenebutenolidase: clcD_1, clcD_2, MB901379_03168, MB901379_03267.
  4-Fluoromuconolactone <=> 2-Maleylacetate. 4-Fluoromuconolactone + H2O <=> 2-Maleylacetate + Hydrofluoric acid (R08121, EC 3.1.1.45). Catalysed by carboxymethylenebutenolidase: clcD_1, clcD_2, MB901379_03168, MB901379_03267.
  2,3,5-Trichlorodienelactone <=> 2,3,5-Trichloromaleylacetate. 2,3,5-Trichlorodienelactone + H2O <=> 2,3,5-Trichloromaleylacetate (R09136, EC 3.1.1.45). Catalysed by carboxymethylenebutenolidase: clcD_1, clcD_2, MB901379_03168, MB901379_03267.
  3-Chloro-2-methyldienelactone <=> 3-Chloro-2-methylmaleylacetate. 3-Chloro-2-methyldienelactone + H2O <=> 3-Chloro-2-methylmaleylacetate (R09220, EC 3.1.1.45). Catalysed by carboxymethylenebutenolidase: clcD_1, clcD_2, MB901379_03168, MB901379_03267.
  2-Chloro-5-methyl-cis-dienelactone <=> 2-Chloro-5-methylmaleylacetate. 2-Chloro-5-methyl-cis-dienelactone + H2O <=> 2-Chloro-5-methylmaleylacetate (R09222, EC 3.1.1.45). Catalysed by carboxymethylenebutenolidase: clcD_1, clcD_2, MB901379_03168, MB901379_03267.
  (S)-Limonene <=> (4S)-Limonene-1,2-epoxide. (S)-Limonene + NADH + H+ + Oxygen <=> (4S)-Limonene-1,2-epoxide + NAD+ + H2O (R09385, EC 1.14.13.107). Catalysed by limonene 1,2-monooxygenase: limB_2, limB_7.
  (4S)-Limonene-1,2-epoxide <=> (1R,2R,4S)-Limonene-1,2-diol. (4S)-Limonene-1,2-epoxide + H2O <=> (1R,2R,4S)-Limonene-1,2-diol (R09387, EC 3.3.2.8). Catalysed by limonene-1,2-epoxide hydrolase: ephG, limA.
  (S)-Limonene <=> (4S)-Limonene-1,2-epoxide. (S)-Limonene + NADPH + Oxygen + H+ <=> (4S)-Limonene-1,2-epoxide + NADP+ + H2O (R09389, EC 1.14.13.107). Catalysed by limonene 1,2-monooxygenase: limB_2, limB_7.
  (R)-Limonene <=> Limonene-1,2-epoxide. (R)-Limonene + NADPH + Oxygen + H+ <=> Limonene-1,2-epoxide + NADP+ + H2O (R09393, EC 1.14.13.107). Catalysed by limonene 1,2-monooxygenase: limB_2, limB_7.
  Cholesterol <=> Cholest-4-en-3-one. Cholesterol + NAD+ <=> Cholest-4-en-3-one + NADH + H+ (R09920, EC 1.1.1.145, 5.3.3.1). Catalysed by 3beta-hydroxy-Delta5-steroid dehydrogenase / steroid Delta-isomerase: MB901379_03818.
  5alpha-Androstane-3,17-dione <=> Androstenedione. 5alpha-Androstane-3,17-dione + Acceptor <=> Androstenedione + Reduced acceptor (R01834, EC 1.3.99.5). Catalysed by 3-oxo-5alpha-steroid 4-dehydrogenase: MB901379_00137, fccA (MB901379_02490).
  5-Androstene-3,17-dione <=> Androstenedione (R09955, EC 5.3.3.1). Catalysed by steroid Delta-isomerase: ksi (MB901379_03839), MB901379_04322, MB901379_04404.
  Links beta-Citronellol and (R)-(+)-Citronellal. beta-Citronellol + NAD+ <=> (R)-(+)-Citronellal + NADH + H+ (R10125, EC 1.1.1.-). Catalysed by citronellol/citronellal dehydrogenase: MB901379_01216.
  Links (-)-Citronellol and (S)-(-)-Citronellal. (-)-Citronellol + NAD+ <=> (S)-(-)-Citronellal + NADH + H+ (R10126, EC 1.1.1.-). Catalysed by citronellol/citronellal dehydrogenase: MB901379_01216.
  3,24-Dioxocholest-4-en-26-oyl-CoA <=> 3-Oxochol-4-en-24-oyl-CoA. 3,24-Dioxocholest-4-en-26-oyl-CoA + CoA <=> 3-Oxochol-4-en-24-oyl-CoA + Propanoyl-CoA (R13467, EC 2.3.1.16). Catalysed by acetyl-CoA acyltransferase: fadA_7, fadA_8, thlA_1, fadA_1, pcaF, fadA_2, fadA_5, fadA_6.
  3-Oxochol-4-en-24-oyl-CoA <=> 3-Oxochol-4,22-dien-24-oyl-CoA. 3-Oxochol-4-en-24-oyl-CoA + Acceptor <=> 3-Oxochol-4,22-dien-24-oyl-CoA + Reduced acceptor (R13468, EC 1.3.99.-). Catalysed by 3-oxochol-4-en-24-oyl-CoA dehydrogenase: bbsG_4 (MB901379_04457).
  3,22-Dioxochol-4-en-24-oyl-CoA <=> 3-Oxopregnene-20-carboxyl-CoA. 3,22-Dioxochol-4-en-24-oyl-CoA + CoA <=> 3-Oxopregnene-20-carboxyl-CoA + Acetyl-CoA (R13471, EC 2.3.1.16). Catalysed by acetyl-CoA acyltransferase: fadA_7, fadA_8, thlA_1, fadA_1, pcaF, fadA_2, fadA_5, fadA_6.
  3-Oxo-4,17-pregnadiene-20-carboxyl-CoA <=> 17-Hydroxy-3-oxo-4-pregnene-20-carboxyl-CoA. 3-Oxo-4,17-pregnadiene-20-carboxyl-CoA + H2O <=> 17-Hydroxy-3-oxo-4-pregnene-20-carboxyl-CoA (R13473, EC 4.2.1.-). Catalysed by 3-oxo-4,17-pregnadiene-20-carboxyl-CoA hydratase alpha subunit: MB901379_04420; 3-oxo-4,17-pregnadiene-20-carboxyl-CoA hydratase beta subunit: MB901379_04419.
  17-Hydroxy-3-oxo-4-pregnene-20-carboxyl-CoA <=> Androstenedione. 17-Hydroxy-3-oxo-4-pregnene-20-carboxyl-CoA <=> Androstenedione + Propanoyl-CoA (R13474, EC 4.1.3.-). Catalysed by 17-hydroxy-3-oxo-4-pregnene-20-carboxyl-CoA lyase: MB901379_04418.
  3-[(3aS,4S,5R,7aS)-5-Hydroxy-7a-methyl-1-oxooctahydro-1H-inden-4-yl]-3-oxopropanoyl-CoA <=> (3aS,4S,5R,7aS)-5-Hydroxy-7a-methyl-1-oxooctahydro-1H-indene-4-carboxyl-CoA + Acetyl-CoA. 3-[(3aS,4S,5R,7aS)-5-Hydroxy-7a-methyl-1-oxooctahydro-1H-inden-4-yl]-3-oxopropanoyl-CoA + CoA <=> (3aS,4S,5R,7aS)-5-Hydroxy-7a-methyl-1-oxooctahydro-1H-indene-4-carboxyl-CoA + Acetyl-CoA (R13479, EC 2.3.1.16). Catalysed by acetyl-CoA acyltransferase: fadA_7, fadA_8, thlA_1, fadA_1, pcaF, fadA_2, fadA_5, fadA_6.
  (3aS,4S,5R,7aS)-5-Hydroxy-7a-methyl-1-oxooctahydro-1H-indene-4-carboxyl-CoA <=> (7aS)-7a-Methyl-1,5-dioxo-2,3,5,6,7,7a-hexahydro-1H-indene-4-carboxyl-CoA (R13480). Catalysed by hydroxylacyl dehydrogenase: lvr_4.
  (3R)-2-(2-carboxyethyl)-3-methyl-6-oxocyclohex-1-ene-1-carboxyl-CoA <=> 9-Carboxy-6-methyl-3,7-dioxononanoyl-CoA. (3R)-2-(2-carboxyethyl)-3-methyl-6-oxocyclohex-1-ene-1-carboxyl-CoA + H2O <=> 9-Carboxy-6-methyl-3,7-dioxononanoyl-CoA (R13482, EC 4.1.-.-). Catalysed by COCHEA-CoA hydrolase alpha subunit: gctA (MB901379_04430); COCHEA-CoA hydrolase beta subunit: catJ (MB901379_04431).
  9-Carboxy-6-methyl-3,7-dioxononanoyl-CoA <=> 7-Carboxy-4-methyl-5-oxoheptanoyl-CoA. 9-Carboxy-6-methyl-3,7-dioxononanoyl-CoA + CoA <=> 7-Carboxy-4-methyl-5-oxoheptanoyl-CoA + Acetyl-CoA (R13483, EC 2.3.1.16). Catalysed by acetyl-CoA acyltransferase: fadA_7, fadA_8, thlA_1, fadA_1, pcaF, fadA_2, fadA_5, fadA_6.
  Triuret <=> 1-Carboxybiuret. Triuret + H2O <=> 1-Carboxybiuret + Ammonia (R13636, EC 3.5.2.-). Catalysed by triuret hydrolase: rutB.

[Other genes on the map]
  frc_6 (MB901379_03758): alpha-methylacyl-CoA racemase [K01796; EC 5.1.99.4]
  frc_7 (MB901379_04086): alpha-methylacyl-CoA racemase [K01796; EC 5.1.99.4]
  caiA (MB901379_04422): Crotonobetainyl-CoA dehydrogenase [K22821; EC 1.3.99.-]
  MB901379_04421: Acyl-CoA dehydrogenase fadE12 [K22822; EC 1.3.99.-]
  echA8_15 (MB901379_04429): HIEC-CoA hydrolase [K28227; EC 4.1.-.-]
  mmgC_21 (MB901379_04441): acyl-CoA dehydrogenase [K28230; EC 1.3.99.-]
  fcbB2 (MB901379_02646): enoyl-CoA hydratase [K28232; EC 4.2.1.-]
  fcbB1 (MB901379_04365): enoyl-CoA hydratase [K28232; EC 4.2.1.-]

The pathway described above: Microbial metabolism in diverse environments - Mycobacterium basiliense
KEGG pathway mbai01120

[Modules complete in this genome]
  Pentose phosphate pathway (Pentose phosphate cycle) (M00004)
  Pentose phosphate pathway, oxidative phase, glucose-6P => ribulose-5P (M00006)
  Pentose phosphate pathway, non-oxidative phase, fructose-6P => ribose-5P (M00007)
  Assimilatory sulfate reduction, sulfate => H2S (M00176)
  Trans-cinnamate degradation, trans-cinnamate => acetyl-CoA (M00545)
  Phosphate acetyltransferase-acetate kinase pathway, acetyl-CoA => acetate (M00579)
  CAM (Crassulacean acid metabolism), dark (M00168)
  Methylcitrate cycle (M00982)
